K.pneumoniae_KPPR1 (kelwyres/Bactabolize): Transport
Organism: Klebsiella pneumoniae
22 reactions and 19 genes.
The model file names no subsystems; reactions are grouped by the subsystem or pathway that their identifiers have in BiGG, VMH, KEGG or MetaCyc, so a group may be only a fragment of its pathway.

- Agmatine [periplasm] + Putrescine [cytosol] <-> Agmatine [cytosol] + Putrescine [periplasm]. Agmatine/putrescine antiporter (periplasm), encoded by VK055_2002.
- R R 2 3 Butanediol C4H10O2 [cytosol] <-> R R 2 3 Butanediol [extracellular space]. R R  butanediol transport, no gene assigned.
- ATP C10H12N5O13P3 [cytosol] + Cellobiose [extracellular space] + H2O [cytosol] -> ADP C10H12N5O10P2 [cytosol] + Cellobiose [cytosol] + H+ [cytosol] + Phosphate [cytosol]. Cellobiose transport via ATP transporter, no gene assigned.
- Acetate [cytosol] + Citrate [extracellular space] -> Acetate [extracellular space] + Citrate [cytosol]. Citrate transport via acetate antiport, encoded by VK055_2519.
- Diacetyl C4H6O2 [cytosol] + H+ [extracellular space] -> Diacetyl [extracellular space] + H+ [cytosol]. Diacetyl transport out via proton antiport, no gene assigned.
- Periplasmic protein disulfide isomerase I (reduced) [periplasm] + Ubiquinone-8 [cytosol] -> Periplasmic protein disulfide isomerase I (oxidized) [periplasm] + Ubiquinol-8 [cytosol]. DsbA protein reoxidation reaction (aerobic), encoded by dsbA and dsbB.
- Periplasmic protein disulfide isomerase I (reduced) [periplasm] + Menaquinone 8 [cytosol] -> Periplasmic protein disulfide isomerase I (oxidized) [periplasm] + Menaquinol 8 [cytosol]. DsbA protein reoxidation reaction (anaerobic), encoded by dsbA and dsbB.
- 4-Hydroxyphenylacetate [extracellular space] + H+ [extracellular space] <-> 4-Hydroxyphenylacetate [cytosol] + H+ [cytosol]. Ydroxyphenylacetate transport in via proton symporter, encoded by hpaX.
- H+ [extracellular space] + Myo-Inositol [extracellular space] <-> H+ [cytosol] + Myo-Inositol [cytosol]. Inositol transport in via proton symport, no gene assigned.
- 4 H+ [cytosol] + Sodium [cytosol] + NADH [cytosol] + Ubiquinone-8 [cytosol] <-> 3 H+ [periplasm] + Sodium [periplasm] + NAD+ [cytosol] + Ubiquinol-8 [cytosol]. NADH: quinone oxidoreductas, NQR-type, encoded by VK055_2326 and VK055_2323 and VK055_2325 and VK055_2322 and VK055_2324 and VK055_2327.
- Tricarballylate [extracellular space] -> Tricarballylate [periplasm]. Tricarballylate transport into periplasm, no gene assigned.
- H+ [periplasm] + Tricarballylate [periplasm] -> H+ [cytosol] + Tricarballylate [cytosol]. Tricarballylate transport in via proton symport, encoded by VK055_1826.
- Raffinose [extracellular space] <-> Raffinose [periplasm]. Raffinose transport via transporter, encoded by VK055_2034.
- Raffinose [periplasm] -> Raffinose [cytosol]. Raffinose transport via permease, encoded by VK055_3273.
- L-sorbose [extracellular space] -> L-sorbose [periplasm]. L-sorbose transport to periplasm, no gene assigned.
- L-sorbose [periplasm] -> L-sorbose-1-phosphate [cytosol]. L-sorbose transport via PEPPyr PTS periplasm, encoded by VK055_3068 and VK055_3069 and VK055_3070 and VK055_3071.
- Palatinose [extracellular space] -> Palatinose [periplasm]. Palatinose transport to periplasm, no gene assigned.
- Palatinose [periplasm] + Phosphoenolpyruvate [cytosol] -> Palatinose-6-phosphate [cytosol] + Pyruvate [cytosol]. Palatinose transport via PTS, encoded by VK055_3379.
- Turanose [extracellular space] -> Turanose [periplasm]. Turanose transport to periplasm, no gene assigned.
- Phosphoenolpyruvate [cytosol] + Turanose [periplasm] -> Pyruvate [cytosol] + Turanose-6-phosphate [cytosol]. Turanose transport via PTS, encoded by VK055_3379.
- 4-Hydroxyphenylacetaldehyde [periplasm] <-> 4-Hydroxyphenylacetaldehyde [cytosol]. 4-hydroxyphenylacetaldehyde degradation transport to cytoplasm, no gene assigned.
- 2-Oxobutanoate [extracellular space] -> 2-Oxobutanoate [cytosol]. 2-Oxobutanoate transport (transport mechanism unknown - evidence from biolog data), no gene assigned.